KBase model GCF_000953695.1: Phenylalanine, tyrosine and tryptophan biosynthesis
Organism: Aliivibrio wodanis
18 reactions and 17 genes.
The model file names no subsystems; reactions are grouped by the subsystem or pathway that their identifiers have in BiGG, VMH, KEGG or MetaCyc, so a group may be only a fragment of its pathway.

- ATP + Shikimate <=> ADP + H+ + 3-phosphoshikimate in the cytosol. ATP:shikimate 3-phosphotransferase (EC 2.7.1.71), encoded by AWOD_RS01565.
- Phosphoenolpyruvate + 3-phosphoshikimate <=> Phosphate + 5-O--1-Carboxyvinyl-3-phosphoshikimate in the cytosol. Phosphoenolpyruvate:3-phosphoshikimate 5-O-(1-carboxyvinyl)-transferase (EC 2.5.1.19), encoded by aroA.
- 5-O--1-Carboxyvinyl-3-phosphoshikimate => Phosphate + Chorismate in the cytosol. 5-O-(1-Carboxyvinyl)-3-phosphoshikimate phosphate-lyase (chorismate-forming) (EC 4.2.3.5), encoded by AWOD_RS09960.
- L-Glutamine + Chorismate => Pyruvate + L-Glutamate + H+ + Anthranilate in the cytosol. Chorismate pyruvate-lyase (amino-accepting) (EC 4.1.3.27), encoded by AWOD_RS05380 and AWOD_RS05375.
- Anthranilate + PRPP => PPi + H+ + N-5-phosphoribosyl-anthranilate in the cytosol. N-(5-Phospho-D-ribosyl)anthranilate:pyrophosphate phosphoribosyl-transferase (EC 2.4.2.18), encoded by trpD.
- N-5-phosphoribosyl-anthranilate <=> 1-(2-carboxyphenylamino)-1-deoxyribulose 5-phosphate in the cytosol. N-(5-Phospho-beta-D-ribosyl)anthranilate ketol-isomerase (EC 5.3.1.24), encoded by AWOD_RS05365.
- H+ + 1-(2-carboxyphenylamino)-1-deoxyribulose 5-phosphate => H2O + CO2 + Indoleglycerol phosphate in the cytosol. 1-(2-Carboxyphenylamino)-1-deoxy-D-ribulose-5-phosphate carboxy-lyase(cyclizing) (EC 4.1.1.48), encoded by AWOD_RS05365.
- Indoleglycerol phosphate <=> Glyceraldehyde3-phosphate + indol in the cytosol. (1S,2R)-1-C-(indol-3-yl)glycerol 3-phosphate D-glyceraldehyde-3-phosphate-lyase (EC 4.1.2.8, 4.2.1.20), encoded by trpB and AWOD_RS05355.
- L-Serine + indol => H2O + L-Tryptophan in the cytosol. L-serine hydro-lyase (adding indole; L-tryptophan-forming) (EC 4.2.1.122, 4.2.1.20), encoded by trpB and AWOD_RS05355.
- NH3 + Chorismate => H2O + Pyruvate + H+ + Anthranilate in the cytosol. chorismate pyruvate-lyase (amino-accepting; anthranilate-forming) (EC 4.1.3.27), encoded by AWOD_RS05380 and AWOD_RS05375.
- Chorismate => Prephenate in the cytosol. Chorismate pyruvatemutase (EC 5.4.99.5), no gene assigned.
- NAD + Prephenate => NADH + CO2 + p-hydroxyphenylpyruvate in the cytosol. Prephenate:NAD+ oxidoreductase(decarboxylating) (EC 1.3.1.12), encoded by tyrA.
- NADP + Prephenate => NADPH + CO2 + p-hydroxyphenylpyruvate in the cytosol. Prephenate:NADP+ oxidoreductase(decarboxylating) (EC 1.3.1.13), encoded by tyrA.
- H+ + Prephenate => H2O + CO2 + Phenylpyruvate in the cytosol. prephenate hydro-lyase (decarboxylating; phenylpyruvate-forming) (EC 4.2.1.51, 4.2.1.91), encoded by pheA.
- NADP + Shikimate <=> NADPH + H+ + 3-Dehydroshikimate in the cytosol. Shikimate:NADP+ 3-oxidoreductase (EC 1.1.1.25, 1.1.1.282), encoded by AWOD_RS13495.
- H2O + Phosphoenolpyruvate + D-Erythrose4-phosphate => Phosphate + DAHP in the cytosol. Phosphoenolpyruvate:D-erythrose-4-phosphate C-(1-carboxyvinyl)transferase (phosphate hydrolysing, 2-carboxy-2-oxoethyl-forming) (EC 2.5.1.54, 4.1.2.15), encoded by AWOD_RS15810 and AWOD_RS07330 and AWOD_RS02795.
- DAHP => Phosphate + 5-Dehydroquinate in the cytosol. 2-Dehydro-3-deoxy-D-arabino-heptonate 7-phosphate phosphate-lyase (cyclyzing) (EC 4.2.3.4), encoded by AWOD_RS01570.
- 5-Dehydroquinate => H2O + 3-Dehydroshikimate in the cytosol. 3-Dehydroquinate hydro-lyase (EC 4.2.1.10), encoded by aroQ.